One subsystem of Pseudomonas_E_qingdaonensis_S29_bc29_testmultiplegenomes (TheMEMOLab/SalmonMicrobialGenomeAtlas_SMGA), a genome-scale metabolic model of an organism or community that the file does not name: 14 reactions and 11 genes.
The model file names no subsystems; reactions are grouped by the subsystem or pathway that their identifiers have in BiGG, VMH, KEGG or MetaCyc, so a group may be only a fragment of its pathway.

1. butanoyl CoA acetyl CoA C butanoyltransferase, EC 2.3.1.16, 2.3.1.9
   Acetyl-CoA + Butanoyl-CoA <-> Coenzyme A + 3-Oxohexanoyl-CoA  (cytosol)
   Genes: (Pseudomonas_E_qingdaonensis_S29_bc29__testmultiplegenomes.RAST.CDS.4036 or Pseudomonas_E_qingdaonensis_S29_bc29__testmultiplegenomes.RAST.CDS.2192 or Pseudomonas_E_qingdaonensis_S29_bc29__testmultiplegenomes.RAST.CDS.2427 or Pseudomonas_E_qingdaonensis_S29_bc29__testmultiplegenomes.RAST.CDS.592) or (Pseudomonas_E_qingdaonensis_S29_bc29__testmultiplegenomes.RAST.CDS.2192 or Pseudomonas_E_qingdaonensis_S29_bc29__testmultiplegenomes.RAST.CDS.2427 or Pseudomonas_E_qingdaonensis_S29_bc29__testmultiplegenomes.RAST.CDS.1829 or Pseudomonas_E_qingdaonensis_S29_bc29__testmultiplegenomes.RAST.CDS.1830)

2. S hydroxyhexanoyl CoA NAD plus oxidoreductase, EC 1.1.1.211, 1.1.1.35
   Nicotinamide adenine dinucleotide + (S)-3-Hydroxyhexanoyl-CoA <-> H+ + Nicotinamide adenine dinucleotide - reduced + 3-Oxohexanoyl-CoA  (cytosol)
   Genes: Pseudomonas_E_qingdaonensis_S29_bc29__testmultiplegenomes.RAST.CDS.590 or Pseudomonas_E_qingdaonensis_S29_bc29__testmultiplegenomes.RAST.CDS.591

3. Palmitoyl CoA hydrolase, EC 3.1.2.2, 3.1.2.22
   H2O + Palmitoyl-CoA (n-C16:0CoA) -> H+ + Coenzyme A + Hexadecanoate (n-C16:0)  (cytosol)
   Genes: Pseudomonas_E_qingdaonensis_S29_bc29__testmultiplegenomes.RAST.CDS.5733

4. Octanoyl CoA acetyl CoA C acyltransferase, EC 2.3.1.16
   Acetyl-CoA + Octanoyl-CoA (n-C8:0CoA) <-> Coenzyme A + 3-Oxodecanoyl-CoA  (cytosol)
   Genes: (Pseudomonas_E_qingdaonensis_S29_bc29__testmultiplegenomes.RAST.CDS.4036 or Pseudomonas_E_qingdaonensis_S29_bc29__testmultiplegenomes.RAST.CDS.2192 or Pseudomonas_E_qingdaonensis_S29_bc29__testmultiplegenomes.RAST.CDS.2427 or Pseudomonas_E_qingdaonensis_S29_bc29__testmultiplegenomes.RAST.CDS.592) or (Pseudomonas_E_qingdaonensis_S29_bc29__testmultiplegenomes.RAST.CDS.4036 or Pseudomonas_E_qingdaonensis_S29_bc29__testmultiplegenomes.RAST.CDS.592 or Pseudomonas_E_qingdaonensis_S29_bc29__testmultiplegenomes.RAST.CDS.2427 or Pseudomonas_E_qingdaonensis_S29_bc29__testmultiplegenomes.RAST.CDS.2192)

5. myristoyl CoA acetylCoA C myristoyltransferase, EC 2.3.1.155, 2.3.1.16
   Acetyl-CoA + Tetradecanoyl-CoA (n-C14:0CoA) <-> Coenzyme A + 3-Oxohexadecanoyl-CoA  (cytosol)
   Genes: Pseudomonas_E_qingdaonensis_S29_bc29__testmultiplegenomes.RAST.CDS.4036 or Pseudomonas_E_qingdaonensis_S29_bc29__testmultiplegenomes.RAST.CDS.2427 or Pseudomonas_E_qingdaonensis_S29_bc29__testmultiplegenomes.RAST.CDS.2192 or Pseudomonas_E_qingdaonensis_S29_bc29__testmultiplegenomes.RAST.CDS.592

6. S 3 Hydroxydodecanoyl CoA hydro lyase, EC 4.2.1.17, 4.2.1.74
   (S)-3-Hydroxydodecanoyl-CoA <-> H2O + Trans-Dodec-2-enoyl-CoA  (cytosol)
   Genes: (Pseudomonas_E_qingdaonensis_S29_bc29__testmultiplegenomes.RAST.CDS.591 or Pseudomonas_E_qingdaonensis_S29_bc29__testmultiplegenomes.RAST.CDS.590) or (Pseudomonas_E_qingdaonensis_S29_bc29__testmultiplegenomes.RAST.CDS.5959 or Pseudomonas_E_qingdaonensis_S29_bc29__testmultiplegenomes.RAST.CDS.2425)

7. S 3 Hydroxyhexadecanoyl CoA hydro lyase, EC 4.2.1.17, 4.2.1.74
   (S)-3-Hydroxyhexadecanoyl-CoA <-> H2O + Trans-Hexadec-2-enoyl-CoA  (cytosol)
   Genes: (Pseudomonas_E_qingdaonensis_S29_bc29__testmultiplegenomes.RAST.CDS.591 or Pseudomonas_E_qingdaonensis_S29_bc29__testmultiplegenomes.RAST.CDS.590) or (Pseudomonas_E_qingdaonensis_S29_bc29__testmultiplegenomes.RAST.CDS.5959 or Pseudomonas_E_qingdaonensis_S29_bc29__testmultiplegenomes.RAST.CDS.2425)

8. S 3 Hydroxytetradecanoyl CoA hydro lyase, EC 4.2.1.17, 4.2.1.74
   (S)-3-Hydroxytetradecanoyl-CoA <-> H2O + Trans-Tetradec-2-enoyl-CoA  (cytosol)
   Genes: (Pseudomonas_E_qingdaonensis_S29_bc29__testmultiplegenomes.RAST.CDS.591 or Pseudomonas_E_qingdaonensis_S29_bc29__testmultiplegenomes.RAST.CDS.590) or (Pseudomonas_E_qingdaonensis_S29_bc29__testmultiplegenomes.RAST.CDS.2425 or Pseudomonas_E_qingdaonensis_S29_bc29__testmultiplegenomes.RAST.CDS.5959)

9. Decanoyl CoA acetyl CoA C acyltransferase, EC 2.3.1.16
   Acetyl-CoA + Decanoyl-CoA (n-C10:0CoA) <-> Coenzyme A + 3-Oxododecanoyl-CoA  (cytosol)
   Genes: (Pseudomonas_E_qingdaonensis_S29_bc29__testmultiplegenomes.RAST.CDS.4036 or Pseudomonas_E_qingdaonensis_S29_bc29__testmultiplegenomes.RAST.CDS.2192 or Pseudomonas_E_qingdaonensis_S29_bc29__testmultiplegenomes.RAST.CDS.2427 or Pseudomonas_E_qingdaonensis_S29_bc29__testmultiplegenomes.RAST.CDS.592) or (Pseudomonas_E_qingdaonensis_S29_bc29__testmultiplegenomes.RAST.CDS.4036 or Pseudomonas_E_qingdaonensis_S29_bc29__testmultiplegenomes.RAST.CDS.2192 or Pseudomonas_E_qingdaonensis_S29_bc29__testmultiplegenomes.RAST.CDS.2427 or Pseudomonas_E_qingdaonensis_S29_bc29__testmultiplegenomes.RAST.CDS.592)

10. S Hydroxydecanoyl CoA hydro lyase, EC 4.2.1.17, 4.2.1.74
   (S)-3-Hydroxydecanoyl-CoA <-> H2O + Trans-Dec-2-enoyl-CoA  (cytosol)
   Genes: (Pseudomonas_E_qingdaonensis_S29_bc29__testmultiplegenomes.RAST.CDS.590 or Pseudomonas_E_qingdaonensis_S29_bc29__testmultiplegenomes.RAST.CDS.591) or (Pseudomonas_E_qingdaonensis_S29_bc29__testmultiplegenomes.RAST.CDS.5959 or Pseudomonas_E_qingdaonensis_S29_bc29__testmultiplegenomes.RAST.CDS.2425)

11. S Hydroxyoctanoyl CoA hydro lyase, EC 4.2.1.17, 4.2.1.74
   (S)-3-Hydroxyoctanoyl-CoA <-> H2O + Trans-Oct-2-enoyl-CoA  (cytosol)
   Genes: (Pseudomonas_E_qingdaonensis_S29_bc29__testmultiplegenomes.RAST.CDS.591 or Pseudomonas_E_qingdaonensis_S29_bc29__testmultiplegenomes.RAST.CDS.590) or (Pseudomonas_E_qingdaonensis_S29_bc29__testmultiplegenomes.RAST.CDS.2425 or Pseudomonas_E_qingdaonensis_S29_bc29__testmultiplegenomes.RAST.CDS.5959)

12. Hexanoyl CoA acetyl CoA C acyltransferase, EC 2.3.1.16
   Acetyl-CoA + Hexanoyl-CoA (n-C6:0CoA) <-> Coenzyme A + 3-Oxooctanoyl-CoA  (cytosol)
   Genes: Pseudomonas_E_qingdaonensis_S29_bc29__testmultiplegenomes.RAST.CDS.2192 or Pseudomonas_E_qingdaonensis_S29_bc29__testmultiplegenomes.RAST.CDS.2427 or Pseudomonas_E_qingdaonensis_S29_bc29__testmultiplegenomes.RAST.CDS.592 or Pseudomonas_E_qingdaonensis_S29_bc29__testmultiplegenomes.RAST.CDS.4036

13. S Hydroxyhexanoyl CoA hydro lyase, EC 4.2.1.-, 4.2.1.17, 4.2.1.74
   (S)-3-Hydroxyhexanoyl-CoA <-> H2O + Trans-Hex-2-enoyl-CoA  (cytosol)
   Genes: (Pseudomonas_E_qingdaonensis_S29_bc29__testmultiplegenomes.RAST.CDS.2425 or Pseudomonas_E_qingdaonensis_S29_bc29__testmultiplegenomes.RAST.CDS.5959) or (Pseudomonas_E_qingdaonensis_S29_bc29__testmultiplegenomes.RAST.CDS.591 or Pseudomonas_E_qingdaonensis_S29_bc29__testmultiplegenomes.RAST.CDS.590)

14. Lauroyl CoA acetyl CoA C acyltransferase, EC 2.3.1.16
   Acetyl-CoA + Dodecanoyl-CoA (n-C12:0CoA) <-> Coenzyme A + 3-Oxotetradecanoyl-CoA  (cytosol)
   Genes: (Pseudomonas_E_qingdaonensis_S29_bc29__testmultiplegenomes.RAST.CDS.592 or Pseudomonas_E_qingdaonensis_S29_bc29__testmultiplegenomes.RAST.CDS.2192 or Pseudomonas_E_qingdaonensis_S29_bc29__testmultiplegenomes.RAST.CDS.2427 or Pseudomonas_E_qingdaonensis_S29_bc29__testmultiplegenomes.RAST.CDS.4036) or (Pseudomonas_E_qingdaonensis_S29_bc29__testmultiplegenomes.RAST.CDS.4036 or Pseudomonas_E_qingdaonensis_S29_bc29__testmultiplegenomes.RAST.CDS.592 or Pseudomonas_E_qingdaonensis_S29_bc29__testmultiplegenomes.RAST.CDS.2427 or Pseudomonas_E_qingdaonensis_S29_bc29__testmultiplegenomes.RAST.CDS.2192)

Genes: Pseudomonas_E_qingdaonensis_S29_bc29__testmultiplegenomes.RAST.CDS.4036, Pseudomonas_E_qingdaonensis_S29_bc29__testmultiplegenomes.RAST.CDS.2192, Pseudomonas_E_qingdaonensis_S29_bc29__testmultiplegenomes.RAST.CDS.2427, Pseudomonas_E_qingdaonensis_S29_bc29__testmultiplegenomes.RAST.CDS.592, Pseudomonas_E_qingdaonensis_S29_bc29__testmultiplegenomes.RAST.CDS.1829, Pseudomonas_E_qingdaonensis_S29_bc29__testmultiplegenomes.RAST.CDS.1830, Pseudomonas_E_qingdaonensis_S29_bc29__testmultiplegenomes.RAST.CDS.5733, Pseudomonas_E_qingdaonensis_S29_bc29__testmultiplegenomes.RAST.CDS.591, Pseudomonas_E_qingdaonensis_S29_bc29__testmultiplegenomes.RAST.CDS.590, Pseudomonas_E_qingdaonensis_S29_bc29__testmultiplegenomes.RAST.CDS.5959, Pseudomonas_E_qingdaonensis_S29_bc29__testmultiplegenomes.RAST.CDS.2425

Subsystem: Fatty acid elongation